One subsystem of SRR9206366.asm1 (Gibbons-Lab/2021_microbiome_course_data), a genome-scale metabolic model of an organism or community that the file does not name: 94 reactions and 75 genes.
The model file names no subsystems; reactions are grouped by the subsystem or pathway that their identifiers have in BiGG, VMH, KEGG or MetaCyc, so a group may be only a fragment of its pathway.

1. S-Propane-1,2-diol facilitated transport
   (S)-Propane-1,2-diol [extracellular space] <-> (S)-Propane-1,2-diol [cytosol]
   MetaNetX MNXR94684

2. Lacaldehyde reductase (S-propane-1,2-diol forming), EC 1.1.1.77
   H+ + L-Lactaldehyde + NADH <-> (S)-Propane-1,2-diol + NAD+  (cytosol)
   Genes: k141_50_212
   Rhea 15933, 15934; KEGG R02258; MetaNetX MNXR95714

3. Propanediol dehydratase, EC 4.2.1.28
   (S)-Propane-1,2-diol -> H2O + Propanal  (cytosol)
   MetaNetX MNXR103104

4. Aldehyde dehydrogenase (propanal, NADP)
   H2O + NADP+ + Propanal -> 2 H+ + NADPH + Propionate (n-C3:0)  (cytosol)
   Genes: k141_30_16
   MetaNetX MNXR95754

5. Acetate-CoA ligase (ADP-forming), EC 6.2.1.13
   ATP + CoA + Propionate (n-C3:0) -> ADP + Phosphate + Propanoyl-CoA  (cytosol)
   Genes: k141_1_53
   MetaNetX MNXR95221

6. Propanoyl-CoA: succinate CoA-transferase, EC 2.8.3.1
   Propanoyl-CoA + Succinate -> Propionate (n-C3:0) + Succinyl-CoA  (cytosol)
   Genes: k141_41_32
   MetaNetX MNXR103103

7. Propionate kinase, EC 2.7.2.15
   ADP + Propanoyl phosphate <-> ATP + Propionate (n-C3:0)  (cytosol)
   Genes: k141_9_61
   MetaNetX MNXR95897

8. Methylmalonyl-CoA mutase
   Succinyl-CoA -> (S)-Methylmalonyl-CoA  (cytosol)
   Genes: k141_30_17
   MetaNetX MNXR101660

9. Methylmalonyl-CoA decarboxylase, EC 4.1.1.41, 4.1.1.9
   H+ + (S)-Methylmalonyl-CoA -> CO2 + Propanoyl-CoA  (cytosol)
   Genes: k141_27_104
   Rhea 21396, 21397; KEGG R00923; MetaNetX MNXR101656

10. Phosphate acetyltransferase, EC 2.3.1.222, 2.3.1.8
   Phosphate + Propanoyl-CoA -> CoA + Propanoyl phosphate  (cytosol)
   Genes: k141_43_40
   Rhea 28046, 28047; KEGG R00921; MetaNetX MNXR102416

11. Methylmalonyl-CoA epimerase, EC 5.1.99.1
   (R)-Methylmalonyl-CoA <-> (S)-Methylmalonyl-CoA  (cytosol)
   Genes: k141_27_105
   Rhea 20553, 20554; KEGG R02765; MetaNetX MNXR101657

12. Methylmalonyl-CoA mutase, EC 5.4.99.2
   Succinyl-CoA -> (R)-Methylmalonyl-CoA  (cytosol)
   Genes: k141_30_17 or (k141_30_17 and k141_30_18)
   Rhea 22888, 22889; KEGG R00833; MetaNetX MNXR101661

13. 3-oxoacid CoA-transferase (Succinyl-CoA: 3-methylbutanoate)
   3-Methylbutanoic acid + Succinyl-CoA <-> Isovaleryl-CoA + Succinate  (cytosol)
   Genes: k141_36_4 or k141_41_32
   MetaNetX MNXR102149

14. 1,3-propanediol dehydrogenase
   3-Hydroxypropanal + H+ + NADPH <-> 1,3-Propanediol + NADP+  (cytosol)
   Genes: k141_30_16

15. Alpha-amylase
   1,4-alpha-D-glucan -> Maltohexaose  (cytosol)
   Genes: k141_50_414
   MetaNetX MNXR95153

16. Amylomaltase (maltohexaose), EC 2.4.1.25
   Maltose + Maltohexaose -> D-Glucose + Maltoheptaose  (cytosol)
   Genes: k141_19_18
   MetaNetX MNXR95803

17. Maltodextrin glucosidase (maltoheptaose), EC 3.2.1.20
   H2O + Maltoheptaose -> D-Glucose + Maltohexaose  (cytosol)
   Genes: k141_19_28
   MetaNetX MNXR101623

18. Maltodextrin glucosidase (maltohexaose), EC 3.2.1.20
   H2O + Maltohexaose -> D-Glucose + Maltopentaose  (cytosol)
   Genes: k141_19_28
   MetaNetX MNXR101622

19. Amylomaltase (maltopentaose), EC 2.4.1.25
   Maltose + Maltopentaose -> D-Glucose + Maltohexaose  (cytosol)
   Genes: k141_19_18
   MetaNetX MNXR95802

20. Maltodextrin glucosidase (maltopentaose), EC 3.2.1.20, 3.2.1.74
   H2O + Maltopentaose -> D-Glucose + Maltotetraose  (cytosol)
   Genes: k141_19_28
   MetaNetX MNXR101621

21. Amylomaltase (maltotetraose), EC 2.4.1.25
   Maltose + Maltotetraose -> D-Glucose + Maltopentaose  (cytosol)
   Genes: k141_19_18
   MetaNetX MNXR95801

22. Maltodextrin glucosidase (maltotetraose)
   H2O + Maltotetraose -> D-Glucose + Maltotriose  (cytosol)
   Genes: k141_19_28
   MetaNetX MNXR101620

23. Amylomaltase (maltotriose), EC 2.4.1.25
   Maltose + Maltotriose -> D-Glucose + Maltotetraose  (cytosol)
   Genes: k141_19_18
   MetaNetX MNXR95800

24. Maltodextrin glucosidase (maltotriose), EC 3.2.1.20
   H2O + Maltotriose -> D-Glucose + Maltose  (cytosol)
   Genes: k141_19_28 or k141_50_138
   MetaNetX MNXR101619

25. Maltose trehalose isomerase, EC 5.4.99.16
   Trehalose <-> Maltose  (cytosol)
   Genes: k141_19_26
   Rhea 15145, 15146; KEGG R01557, R06218; MetaNetX MNXR101757

26. N-acetylmuramate 6-phosphate hydrolase, EC 4.2.1.126
   N-acetylmuramate 6-phosphate + H2O -> N-Acetyl-D-glucosamine 6-phosphate + D-Lactate  (cytosol)
   Genes: k141_30_22
   Rhea 26410, 26411; KEGG R08555; MetaNetX MNXR95273

27. N-acetylmannosamine 6-phosphate epimerase, EC 5.1.3.9
   N-Acetyl-D-mannosamine 6-phosphate <-> N-Acetyl-D-glucosamine 6-phosphate  (cytosol)
   Rhea 25257, 25258; KEGG R02087; MetaNetX MNXR95804

28. Alcohol dehydrogenase (methanol), EC 1.1.1.244
   Methanol + NAD+ <-> Formaldehyde + H+ + NADH  (cytosol)
   Genes: k141_50_212 or k141_60_69
   Rhea 19401, 19402; KEGG R00605; MetaNetX MNXR95708

29. Alcohol dehydrogenase (glycerol), EC 1.1.1.21, 1.1.1.72
   D-Glyceraldehyde + H+ + NADH <-> Glycerol + NAD+  (cytosol)
   Genes: k141_1_139 or k141_50_212
   Rhea 30027, 30028; KEGG R01036; MetaNetX MNXR95709

30. Glycerol kinase, EC 2.7.1.30
   ATP + Glycerol -> ADP + Glycerol 3-phosphate + H+  (cytosol)
   Genes: k141_61_150
   Rhea 21644, 21645; KEGG R00847; MetaNetX MNXR100348

31. Glycerol-3-phosphate dehydrogenase (NADP), EC 1.1.1.94
   Glycerol 3-phosphate + NADP+ <-> Dihydroxyacetone phosphate + H+ + NADPH  (cytosol)
   Genes: k141_1_6
   Rhea 11096, 11097; KEGG R00844; MetaNetX MNXR99877

32. Alkaline phosphatase, EC 3.1.3.1, 3.1.3.2
   Dihydroxyacetone phosphate + H2O -> Dihydroxyacetone + Phosphate  (cytosol)
   Genes: k141_0_4 or k141_27_20 or k141_60_44
   Rhea 51728, 51729; KEGG R01010; MetaNetX MNXR95764

33. Dihydroxyacetone phosphotransferase, EC 2.7.1.121
   Dihydroxyacetone + Phosphoenolpyruvate -> Dihydroxyacetone phosphate + Pyruvate  (cytosol)
   Genes: k141_54_62 or (k141_54_61 and k141_54_62)
   Rhea 18381, 18382; KEGG R01012; MetaNetX MNXR97364

34. Rhamnulose-1-phosphate aldolase, EC 4.1.2.19
   L-Rhamnulose 1-phosphate <-> Dihydroxyacetone phosphate + L-Lactaldehyde  (cytosol)
   Genes: k141_50_210 or k141_50_214
   Rhea 19689, 19690; KEGG R02263; MetaNetX MNXR104043

35. Tagatose-bisphosphate aldolase, EC 4.1.2.40
   D-Tagatose 1,6-biphosphate <-> Dihydroxyacetone phosphate + Glyceraldehyde 3-phosphate  (cytosol)
   Genes: k141_32_293
   Rhea 22948, 22949; KEGG R01069; MetaNetX MNXR104798

36. Alcohol dehydrogenase (butanol), EC 1.1.1.-
   Butanol + NAD+ <-> Butanal + H+ + NADH  (cytosol)
   Genes: k141_50_212
   Rhea 33199, 33200; KEGG R03544; MetaNetX MNXR95728

37. Aldehyde dehydrogenase (butanal, NAD)
   Butanal + H2O + NAD+ -> Butyrate (n-C4:0) + 2 H+ + NADH  (cytosol)
   MetaNetX MNXR95755

38. Acetyl-CoA:butyrate-CoA transferase, EC 2.8.3.8
   Acetyl-CoA + Butyrate (n-C4:0) -> Acetate + Butanoyl-CoA  (cytosol)
   MetaNetX MNXR96217

39. N-acetyl-D-mannosamine kinase, EC 2.7.1.60
   N-Acetyl-D-mannosamine + ATP -> N-Acetyl-D-mannosamine 6-phosphate + ADP + H+  (cytosol)
   Genes: k141_32_203
   Rhea 25253, 25254; KEGG R02705; MetaNetX MNXR95805

40. L-arabinose isomerase, EC 5.3.1.4, 5.3.1.5
   L-Arabinose <-> L-Ribulose  (cytosol)
   MetaNetX MNXR95922

41. L-ribulokinase (L-ribulose), EC 2.7.1.16
   ATP + L-Ribulose -> ADP + H+ + L-Ribulose 5-phosphate  (cytosol)
   Genes: k141_61_78
   Rhea 22072, 22073; KEGG R02439; MetaNetX MNXR103433

42. L-ribulose-phosphate 4-epimerase, EC 5.1.3.4
   L-Ribulose 5-phosphate <-> D-Xylulose 5-phosphate  (cytosol)
   Genes: k141_43_17
   Rhea 22368, 22369; KEGG R05850; MetaNetX MNXR103434

43. 6-phospho-beta-glucosidase
   6-Phospho-beta-D-glucosyl-(1,4)-D-glucose + H2O -> D-Glucose 6-phosphate + D-Glucose  (cytosol)
   MetaNetX MNXR96242

44. Phosphoglucomutase, EC 5.4.2.2, 5.4.2.5, 5.4.2.8
   D-Glucose 1-phosphate <-> D-Glucose 6-phosphate  (cytosol)
   Genes: k141_27_20 or k141_27_61 or k141_61_204 or k141_61_38
   KEGG R08639; MetaNetX MNXR102548

45. 3,5-cyclic-nucleotide phosphodiesterase
   Cyclic diguanosine monophosphate + H2O -> 5-Phosphoguanylyl(3->5)guanosine + H+  (cytosol)
   Genes: k141_32_194 or k141_32_202 or k141_32_54 or k141_32_67
   MetaNetX MNXR96524

46. D(-)-tartrate dehydratase, EC 4.2.1.81
   D-tartrate -> H2O + Oxaloacetate  (cytosol)
   Genes: k141_32_294
   Rhea 18289, 18290; KEGG R00340; MetaNetX MNXR97802

47. D-fructose 1-phosphate phosphatase
   D-Fructose 1-phosphate + H2O -> D-Fructose + Phosphate  (cytosol)
   Genes: k141_27_20

48. Hexokinase (D-fructose:ATP), EC 2.7.1.1, 2.7.1.4
   ATP + D-Fructose -> ADP + D-Fructose 6-phosphate + H+  (cytosol)
   Genes: k141_1_107 or k141_32_118 or k141_32_203 or k141_32_227
   KEGG R00867; MetaNetX MNXR100614

49. D-fructose 6-phosphate phosphatase
   D-Fructose 6-phosphate + H2O -> D-Fructose + Phosphate  (cytosol)
   Genes: k141_27_20
   MetaNetX MNXR99077

50. Mannitol-1-phosphate 5-dehydrogenase, EC 1.1.1.17
   D-Mannitol 1-phosphate + NAD+ <-> D-Fructose 6-phosphate + H+ + NADH  (cytosol)
   Genes: k141_61_211
   Rhea 19661, 19662; KEGG R02703; MetaNetX MNXR101311

51. Mannose-6-phosphate isomerase, EC 5.3.1.8
   D-Mannose 6-phosphate <-> D-Fructose 6-phosphate  (cytosol)
   Genes: k141_19_14 or k141_60_99
   KEGG R01819; MetaNetX MNXR101382

52. Sorbitol-6-phosphate dehydrogenase, EC 1.1.1.140
   NAD+ + D-Sorbitol 6-phosphate <-> D-Fructose 6-phosphate + H+ + NADH  (cytosol)
   Rhea 19837, 19838; KEGG R05607; MetaNetX MNXR104285

53. Beta-fructofuranosidase, EC 3.2.1.26
   H2O + Sucrose 6-phosphate -> D-Fructose + D-Glucose 6-phosphate  (cytosol)
   KEGG R03921; MetaNetX MNXR99590

54. Fructose-1-phosphate kinase, EC 2.7.1.56
   ATP + D-Fructose 1-phosphate -> ADP + D-Fructose 1,6-bisphosphate + H+  (cytosol)
   Genes: k141_32_227
   Rhea 14213, 14214; MetaNetX MNXR99652

55. Glucosamine-6-phosphate deaminase, EC 3.5.99.6
   D-Glucosamine 6-phosphate + H2O -> D-Fructose 6-phosphate + Ammonium  (cytosol)
   Genes: k141_60_102 or k141_60_103
   KEGG R00765; MetaNetX MNXR99905

56. Aldose-1-epimerase, EC 5.1.3.3
   Beta D-Galactose -> D-Galactose  (periplasm)
   Genes: k141_36_22
   Rhea 28675, 28676; MetaNetX MNXR99987

57. A-galactosidase (melibiose), EC 3.2.1.22
   H2O + Melibiose -> D-Galactose + D-Glucose  (cytosol)
   Genes: k141_50_233
   MetaNetX MNXR138470

58. Galactokinase, EC 2.7.1.6
   ATP + D-Galactose <-> ADP + Alpha-D-Galactose 1-phosphate + H+  (cytosol)
   Genes: k141_43_6
   Rhea 13553, 13554; KEGG R01092; MetaNetX MNXR99985

59. UDPglucose--hexose-1-phosphate uridylyltransferase, EC 2.7.7.12
   Alpha-D-Galactose 1-phosphate + UDPglucose <-> D-Glucose 1-phosphate + UDPgalactose  (cytosol)
   Rhea 13989, 13990; KEGG R00955; MetaNetX MNXR143436

60. UDPglucose 4-epimerase, EC 5.1.3.2
   UDPglucose <-> UDPgalactose  (cytosol)
   Genes: k141_32_51 or k141_50_329 or k141_50_69
   Rhea 22168, 22169; KEGG R00291; MetaNetX MNXR143428

61. Galactitol-1-phosphate dehydrogenase, EC 1.1.1.251
   Galactitol 1-phosphate + NAD+ <-> H+ + NADH + D-Tagatose 6-phosphate  (cytosol)
   KEGG R05571; MetaNetX MNXR100275

62. Phosphofructokinase, EC 2.7.1.11, 2.7.1.144, 2.7.1.56
   ATP + D-Tagatose 6-phosphate -> ADP + H+ + D-Tagatose 1,6-biphosphate  (cytosol)
   Genes: k141_1_108 or k141_27_144
   Rhea 12420, 12421; KEGG R03236; MetaNetX MNXR102509

63. Glycolate oxidase
   Glycolate + Ubiquinone-8 -> Glyoxylate + Ubiquinol-8  (cytosol)
   MetaNetX MNXR100339

64. Hexokinase (D-mannose:ATP), EC 2.7.1.1, 2.7.1.7
   ATP + D-Mannose -> ADP + H+ + D-Mannose 6-phosphate  (cytosol)
   Rhea 11028, 11029; KEGG R01326; MetaNetX MNXR95795

65. Phosphomannomutase, EC 5.4.2.8
   D-Mannose 1-phosphate <-> D-Mannose 6-phosphate  (cytosol)
   Genes: k141_61_204 or k141_61_38
   Rhea 11140, 11141; KEGG R01818; MetaNetX MNXR101729

66. Hydroxypyruvate isomerase, EC 5.3.1.22
   Hydroxypyruvate <-> 2-Hydroxy-3-oxopropanoate  (cytosol)
   Rhea 11952, 11953; KEGG R01394; MetaNetX MNXR100692

67. Tartronate semialdehyde reductase, EC 1.1.1.60
   2-Hydroxy-3-oxopropanoate + H+ + NADH <-> (R)-Glycerate + NAD+  (cytosol)
   Rhea 18845, 18846; KEGG R01745; MetaNetX MNXR100682

68. Hydroxypyruvate reductase (NADH), EC 1.1.1.26, 1.1.1.29, 1.1.1.81
   H+ + Hydroxypyruvate + NADH -> (R)-Glycerate + NAD+  (cytosol)
   Genes: k141_1_44 or k141_27_55 or k141_32_402 or k141_61_109
   Rhea 17905, 17906; KEGG R01388; MetaNetX MNXR100325

69. Hydroxypyruvate reductase (NADPH), EC 1.1.1.79, 1.1.1.81
   H+ + Hydroxypyruvate + NADPH -> (R)-Glycerate + NADP+  (cytosol)
   Genes: k141_61_109
   Rhea 18657, 18658; KEGG R01392; MetaNetX MNXR100336

70. B-galactosidase, EC 3.2.1.108, 3.2.1.23
   H2O + Lactose -> D-Galactose + D-Glucose  (cytosol)
   Genes: k141_50_145 or k141_62_68
   Rhea 10076, 10077; KEGG R01100, R06114; MetaNetX MNXR101000

71. B-galactosidase, EC 3.2.1.108, 3.2.1.23
   H2O + Lactose -> D-Galactose + D-Glucose  (periplasm)
   Genes: k141_32_255 or k141_62_69
   Rhea 10076, 10077; KEGG R01100, R06114; MetaNetX MNXR101000

72. Lyxose isomerase, EC 5.3.1.-
   L-Lyxose -> L-Xylulose  (cytosol)
   Genes: k141_50_211
   KEGG R01906; MetaNetX MNXR138561

73. L-xylulokinase, EC 2.7.1.53
   ATP + L-Xylulose -> ADP + H+ + L-Xylulose 5-phosphate  (cytosol)
   Genes: k141_61_78
   Rhea 18869, 18870; KEGG R01901; MetaNetX MNXR138925

74. L-xylulose 5-phosphate 3-epimerase, EC 5.-.-.-, 5.1.3.22
   L-Xylulose 5-phosphate -> L-Ribulose 5-phosphate  (cytosol)
   Rhea 18497, 18498; KEGG R03244; MetaNetX MNXR105224

75. 2-Oxobutanoate formate lyase, EC 2.3.1.54
   2-Oxobutanoate + CoA -> Formate + Propanoyl-CoA  (cytosol)
   Genes: k141_32_236 or k141_36_17 or k141_36_18 or (k141_32_235 and k141_32_236) or (k141_32_235 and k141_36_18) or (k141_36_17 and k141_36_18)
   Rhea 28054, 28055; KEGG R06987; MetaNetX MNXR102135

76. Propane-1,2-diol:NADP+ 1-oxidoreductase, EC 1.1.1
   H+ + D-Lactaldehyde + NADPH -> (R)-Propane-1,2-diol + NADP+  (cytosol)
   Genes: k141_50_96 or k141_61_112
   MetaNetX MNXR103108

77. Phosphopentomutase, EC 5.4.2.2, 5.4.2.7
   Alpha-D-Ribose 1-phosphate <-> Alpha-D-Ribose 5-phosphate  (cytosol)
   Genes: k141_61_204 or k141_61_38
   MetaNetX MNXR103115

78. Phosphopentomutase 2 (deoxyribose), EC 5.4.2.7
   2-Deoxy-D-ribose 1-phosphate <-> 2-Deoxy-D-ribose 5-phosphate  (cytosol)
   Rhea 25205, 25206; KEGG R02749; MetaNetX MNXR103116

79. Deoxyribose-phosphate aldolase, EC 4.1.2.4
   2-Deoxy-D-ribose 5-phosphate -> Acetaldehyde + Glyceraldehyde 3-phosphate  (cytosol)
   Genes: k141_32_137
   Rhea 12821, 12822; KEGG R01066; MetaNetX MNXR97787

80. Aldehyde dehydrogenase (acetaldehyde, NADP), EC 1.2.1.-, 1.2.1.4, 1.2.1.5
   Acetaldehyde + H2O + NADP+ -> Acetate + 2 H+ + NADPH  (cytosol)
   Genes: k141_30_16
   Rhea 25298, 25299; KEGG R00711; MetaNetX MNXR95750

81. L-rhamnose isomerase, EC 5.3.1.14
   L-Rhamnose <-> L-Rhamnulose  (cytosol)
   Genes: k141_50_211
   Rhea 23160, 23161; KEGG R02437; MetaNetX MNXR104038

82. Rhamnulokinase, EC 2.7.1.5
   ATP + L-Rhamnulose -> ADP + H+ + L-Rhamnulose 1-phosphate  (cytosol)
   Genes: k141_50_210
   Rhea 20117, 20118; KEGG R03014; MetaNetX MNXR104039

83. Ribulose-5-Phosphate Phosphatase
   H2O + D-Ribulose 5-phosphate -> Phosphate + D-Ribulose  (cytosol)
   Genes: k141_27_20

84. Sucrose hydrolyzing enzyme, EC 2.4.1.10, 2.4.1.4, 2.4.1.9, 3.2.1.10, 3.2.1.20, 3.2.1.26, 3.2.1.48
   H2O + Sucrose -> D-Fructose + D-Glucose  (cytosol)
   Genes: k141_19_27 or k141_19_28
   KEGG R00801, R06087; MetaNetX MNXR104638

85. Trehalose-6-phosphate hydrolase, EC 3.2.1.122, 3.2.1.93
   H2O + Alpha,alpha'-Trehalose 6-phosphate -> D-Glucose 6-phosphate + D-Glucose  (cytosol)
   Genes: k141_19_26 or k141_19_28
   Rhea 23008, 23009; KEGG R00837, R06113; MetaNetX MNXR104925

86. Trehalose-phosphatase, EC 3.1.3.12
   H2O + Alpha,alpha'-Trehalose 6-phosphate -> Phosphate + Trehalose  (cytosol)
   Genes: k141_9_61
   Rhea 23420, 23421; KEGG R02778, R06228; MetaNetX MNXR104926

87. UDPglucose pyrophosphohydrolase, EC 3.6.1.45, 3.6.1.8, 3.6.1.9
   H2O + UDPglucose -> D-Glucose 1-phosphate + 2 H+ + UMP  (periplasm)
   Rhea 29555, 29556; KEGG R00287; MetaNetX MNXR143430

88. Acyl-CoA dehydrogenase (pentanoyl-CoA)
   FAD + Pentanoyl-CoA <-> FADH2 + Pent-2-enoyl-CoA  (cytosol)
   Genes: k141_27_154
   Rhea 43456, 43457; MetaNetX MNXR105196

89. Xylose isomerase, EC 5.3.1.5
   D-Xylose <-> D-Xylulose  (cytosol)
   Rhea 22816, 22817; KEGG R01432; MetaNetX MNXR105253

90. Xylulokinase, EC 2.7.1.17
   ATP + D-Xylulose -> ADP + H+ + D-Xylulose 5-phosphate  (cytosol)
   Genes: k141_61_78
   Rhea 10964, 10965; KEGG R01639; MetaNetX MNXR105255

91. Gluconokinase, EC 2.7.1.12
   ATP + D-Gluconate -> 6-Phospho-D-gluconate + ADP + H+  (cytosol)
   Genes: k141_61_78
   Rhea 19433, 19434; KEGG R01737; MetaNetX MNXR100390

92. Phosphogluconate phosphatase
   6-Phospho-D-gluconate + H2O -> D-Gluconate + Phosphate  (cytosol)
   Genes: k141_27_20

93. Phenylacetate-CoA ligase, EC 6.2.1.30
   ATP + CoA + Phenylacetic acid -> AMP + Phenylacetyl-CoA + Diphosphate  (cytosol)
   Genes: k141_50_155
   Rhea 20956, 20957; KEGG R02539; MetaNetX MNXR102315

94. Phenylacetyl-CoA thioesterase
   H2O + Phenylacetyl-CoA -> CoA + H+ + Phenylacetic acid  (cytosol)

Subsystem: Alternate Carbon Metabolism